Methionine and cysteine metabolism in Enterococcus faecium E1162
Subsystem of AGORA2 Enterococcus faecium E1162, a genome-scale metabolic model of Enterococcus faecium E1162, version 2.01. It holds 20 reactions and 36 genes.

reaction | equation | compartment | EC | gene rule | PMID
5MTHCYST: Methyltransferase | 5 Methyltetrahydropteroyltri L glutamate + S-Adenosyl-L-homocysteine + proton <=> S-Adenosyl-L-methionine + Tetrahydropteroyltri L glutamate | cytosol | 2.1.1.- | E6A31_RS03090 | -
AMTH3A3CPT: S-adenosyl-L-methionine:S-adenosyl-L-methionine 3-amino-3-carboxypropyltransferase | 3 S-Adenosyl-L-methionine <=> 3 5-Methylthioadenosine + 4 proton + Nicotianamine | cytosol | - | EFME1162_RS09740 or E6A31_RS02035 | -
AHC: Adenosylhomocysteinase | S-Adenosyl-L-homocysteine + Water <=> Adenosine + L-homocysteine | cytosol | 3.3.1.1 | EFME1162_RS15190 or E6A31_RS02330 or E6A31_RS02235 or WP_002286292.1 or E6A31_RS06975 or EFME1162_RS19940 | -
CYSTS: Cystathionine Beta-Synthase | L-homocysteine + L-serine => L-cystathionine + Water | cytosol | 4.2.1.22 | 535206.4.2089_8.peg or 535206.4.8_5.peg | -
CYSTGL: Cystathionine G-Lyase | L-cystathionine + Water => 2-Oxobutanoate + L-cysteine + Ammonium | cytosol | 4.4.1.1 | EFME1162_RS20135 | -
SHSL4r: O-succinylhomoserine lyase (elimination), reversible | Water + O-Succinyl-L-homoserine <=> 2-Oxobutanoate + proton + Ammonium + Succinate | cytosol | 4.2.99.9 | WP_002289438.1 | -
SHSL1r: O-succinylhomoserine lyase reversible | L-cysteine + O-Succinyl-L-homoserine <=> L-cystathionine + proton + Succinate | cytosol | 4.2.99.9 | WP_002289438.1 | -
CYSTL: cystathionine b-lyase | L-cystathionine + Water => L-homocysteine + Ammonium + Pyruvate | cytosol | 4.4.1.8 | EFME1162_RS15835 | -
MTHPTGHM: 5 methyltetrahydropteroyltriglutamate homocysteine S methyltransferase | 5 Methyltetrahydropteroyltri L glutamate + L-homocysteine => L-methionine + Tetrahydropteroyltri L glutamate | cytosol | 2.1.1.14 | 535206.4.1760_20.peg or 535206.4.634_20.peg | -
METAT: Methionine Adenosyltransferase | ATP + Water + L-methionine => S-Adenosyl-L-methionine + hydrogenphosphate + Diphosphate | cytosol | 2.5.1.6 | EFME1162_RS18160 | -
METSOXR1r: L-methionine-S-oxide reductase, reversible | L-Methionine Sulfoxide + Reduced thioredoxin <=> Water + L-methionine + Oxidized thioredoxin | cytosol | 1.8.4.13, 1.8.4.14 | EFME1162_RS19360 or EFME1162_RS15860 or EFME1162_RS12625 or EFME1162_RS22060 | -
CYSS3r: cysteine synthase (Thiosulfate) | O-Acetyl-L-serine + Reduced thioredoxin + thiosulfate(2-) <=> Acetate + L-cysteine + proton + Sulfite + Oxidized thioredoxin | cytosol | 2.5.1.47 | E6A31_RS02035 or EFME1162_RS09740 | -
CYSDS: Cysteine Desulfhydrase | L-cysteine + Water => Hydrogen sulfide + Ammonium + Pyruvate | cytosol | 4.4.1.1 | EFME1162_RS20135 or EFME1162_RS15835 | -
CYSS: cysteine synthase | O-Acetyl-L-serine + Hydrogen sulfide => Acetate + L-cysteine + proton | cytosol | 2.5.1.47 | 535206.4.2089_8.peg or 535206.4.8_5.peg | -
SLBSL: 3-sulfolactate bisulfite-lyase | 3-Sulfolactate <=> proton + Pyruvate + Sulfite | cytosol | - | WP_002289210.1 or EFME1162_RS13170 or E6A31_RS07350 or gloA | -
AHCYSNS_r: S-adenosylhomocysteine nucleosidase reversible | S-Adenosyl-L-homocysteine + Water <=> Adenine + S-Ribosyl-L-homocysteine | cytosol | 3.2.2.9 | EFME1162_RS19800 and EFME1162_RS19800 | -
RHCCE: S-ribosylhomocysteine cleavage enzyme | S-Ribosyl-L-homocysteine => 4,5-dihydroxy-2,3-pentanedione + L-homocysteine | cytosol | 4.4.1.21 | EFME1162_RS20140 | -
MCLOR: 3-Mercaptolactate:NAD+ Oxidoreductase | 3-Mercaptolactate + Nicotinamide adenine dinucleotide <=> proton + 3-mercaptopyruvate + Nicotinamide adenine dinucleotide - reduced | cytosol | 1.1.1.27 | EFME1162_RS18290 or E6A31_RS12500 or E6A31_RS06465 or EFME1162_RS15580 | -
SERATi: Serine acetyltransferase (EC 2.3.1.30) | Acetyl-CoA + L-serine => O-Acetyl-L-serine + Coenzyme A | cytosol | 2.3.1.30 | 535206.4.2082_3.peg or 535206.4.2542_2.peg or 535206.4.2562_1.peg | -
r0060: L-Serine Ammonia-Lyase Ec:4.3.1.17 | L-serine => Ammonium + Pyruvate | cytosol | 4.3.1.17 | EFME1162_RS12200 and EFME1162_RS12205 | -